Pathway: Cationic antimicrobial peptide (CAMP) resistance - Staphylococcus aureus subsp. aureus ST228/10497 (MRSA)
KEGG pathway sauj01503
Organism: Staphylococcus aureus subsp. aureus ST228/10497 (MRSA) (Prokaryotes > Bacteria > Bacilli > Staphylococcus)
The steps and any description are KEGG's general ones. This genome's genes are matched to them by orthology.
Class: Human Diseases > Drug resistance: antimicrobial

Cationic antimicrobial peptides (CAMPs) play an important role in host defense against microbial infection and are key components of the innate immune response. These are found among all classes of life ranging from prokaryotes to humans. In addition to the natural peptides, thousands of synthetic variants have been produced. CAMPs weaken the integrity of the bacterial inner and outer membranes and subsequently kill bacterial cells. On the other hand, bacteria have developed a number of mechanisms against CAMPs. These resistance mechanisms include decreased affinity to CAMPs by substitution of anionic cell surface constituents with cationic molecules; biosynthesis and crosslinking of cell envelope components; external trapping mechanisms that bind or neutralize the CAMPs by direct secretion of proteins, or the release of CAMPs binding molecules from the host cell surface; membrane efflux pumps; and production of peptidases.

Interactions and regulation (reference wiring, genes placed by orthology)
- sak inhibits Defensin alpha-1.
- Polymyxin B (INN) activates graS.
- graS activates SAI2T2_1005110 [graR].
- SAI2T2_1005110 [graR] induces expression of dltA, dltB, dltD, SAI2T2_1009790 [mprF], SAI2T2_1005130 [vraF] and vraG.
- dltD binds dltB.
- aur inhibits LL-37.
- vraG binds SAI2T2_1005130 [vraF].

Genes
- lytH (SAI2T2_1011870): Probable cell wall amidase LytH [K01448; EC 3.5.1.28]
- SAI2T2_1012670: Trypsin-like serine endoprotease [K04771; EC 3.4.21.107]
- graS (SAI2T2_1005120): Sensor histidine kinase graS [K19077; EC 2.7.13.3]
- SAI2T2_1005110: DNA-binding response regulator [K19078]
- dltA (SAI2T2_1006560): D-alanine--poly(phosphoribitol) ligase subunit 1 [K03367; EC 6.1.1.13]
- dltB (SAI2T2_1006570): DltB membrane protein [K03739]
- dltD (SAI2T2_1006580): D-alanine lipoteichoic acid and wall teichoic acid esterification secreted protein [K03740]
- SAI2T2_1009790: Putative uncharacterized protein [K14205; EC 2.3.2.3]
- SAI2T2_1005130: ABC transporter, ATP-binding protein [K19079]
- vraG (SAI2T2_1005140): ABC transporter permease [K19080]
- sak (SAI2T2_1014720): Staphylokinase [K14198]
- aur (SAI2T2_1019750): Zinc metalloproteinase aureolysin [K01401; EC 3.4.24.29]

Modules complete in this genome
- Cationic antimicrobial peptide (CAMP) resistance, lysyl-phosphatidylglycerol (L-PG) synthase MprF (M00726)
- Cationic antimicrobial peptide (CAMP) resistance, VraFG transporter (M00730)
